Gut microbiome atlas model msp_0017: Phenylpropanoid biosynthesis
Organism: Roseburia intestinalis (metagenomic species pangenome msp_0017)
9 reactions.
The model file names no subsystems; reactions are grouped by the subsystem or pathway that their identifiers have in BiGG, VMH, KEGG or MetaCyc, so a group may be only a fragment of its pathway.

- ATP + CoA + H+ + Caffeate → PPi + AMP + Caffeoyl-CoA in the cytosol. 3,4-Dihydroxy-trans-cinnamate:CoA ligase (AMP-forming) (EC 6.2.1.12), no gene assigned.
- ATP + CoA + H+ + Ferulate → PPi + AMP + Feruloyl-CoA in the cytosol. Ferulate:CoA ligase (AMP-forming) (EC 6.2.1.12), no gene assigned.
- ATP + CoA + H+ + Sinapate → PPi + AMP + Sinapoyl-CoA in the cytosol. Sinapate:CoA ligase (AMP-forming) (EC 6.2.1.12), no gene assigned.
- S-Adenosyl-L-methionine + 5-Hydroxyferuloyl-CoA ⇌ S-Adenosyl-homocysteine + H+ + Sinapoyl-CoA in the cytosol. S-adenosyl-L-methionine:caffeoyl-CoA 3-O-methyltransferase (EC 2.1.1.104), no gene assigned.
- ATP + CoA + H+ + (E)-Cinnamate → PPi + AMP + Cinnamoyl-CoA in the cytosol. trans-Cinnamate:CoA ligase (AMP-forming) (EC 6.2.1.12), no gene assigned.
- H+ + 4-Coumarate → CO2 + 4-Vinylphenol in the cytosol. phenylacrylic acid decarboxylase (EC 4.1.1.-), no gene assigned.
- H+ + Caffeate → CO2 + 3,4-Dihydroxystyrene in the cytosol. rxn02415 (EC 4.1.1.-), no gene assigned.
- H2O + beta-D-Glucosyl-2-coumarinate → D-Glucose + 2-Coumarinate in the cytosol. beta-D-Glucosyl-2-coumarinate glucohydrolase (EC 3.2.1.21), no gene assigned.
- ATP + CoA + H+ + 5-Hydroxyferulate → PPi + AMP + 5-Hydroxyferuloyl-CoA in the cytosol. 4-coumarate:CoA ligase (AMP-forming) (EC 6.2.1.12), no gene assigned.